One subsystem of akk_GCF_026072915.1 (Zhangjyfree/fast-mic-manuscript), a genome-scale metabolic model of an organism or community that the file does not name: 10 reactions and 10 genes.

- H2O + 2 ATP + L-Glutamine + H2CO3 → Phosphate + 2 H+ + 2 ADP + Carbamoylphosphate + L-Glutamate in the cytosol. hydrogen-carbonate:L-glutamine amido-ligase (ADP-forming, carbamate-phosphorylating) (EC 6.3.5.5), encoded by NZ_AP025943_1_1309 and (NZ_AP025943_1_1310 or NZ_AP025943_1_702). KEGG R00575; MetaNetX MNXR96485.
- Acetyl-CoA + L-Glutamate → H+ + CoA + N-Acetyl-L-glutamate in the cytosol. Acetyl-CoA:L-glutamate N-acetyltransferase (EC 2.3.1.1), encoded by NZ_AP025943_1_316 or NZ_AP025943_1_970. KEGG R00259; MetaNetX MNXR95259.
- ATP + N-Acetyl-L-glutamate ⇌ ADP + n-acetylglutamyl-phosphate in the cytosol. ATP:N-acetyl-L-glutamate 5-phosphotransferase (EC 2.7.2.8), encoded by NZ_AP025943_1_1640. KEGG R02649; MetaNetX MNXR95256.
- Phosphate + NADP + 2-Acetamido-5-oxopentanoate ⇌ H+ + NADPH + n-acetylglutamyl-phosphate in the cytosol. N-acetyl-L-glutamate-5-semialdehyde:NADP+ 5-oxidoreductase (phosphrylating) (EC 1.2.1.38), encoded by NZ_AP025943_1_317. KEGG R03443; MetaNetX MNXR95530.
- L-Glutamate + N-Acetylornithine → N-Acetyl-L-glutamate + Ornithine in the cytosol. N2-Acetyl-L-ornithine:L-glutamate N-acetyltransferase (EC 2.3.1.35), encoded by NZ_AP025943_1_316. KEGG R02282; MetaNetX MNXR102221.
- Carbamoylphosphate + Ornithine → Phosphate + H+ + Citrulline in the cytosol. Carbamoyl-phosphate:L-ornithine carbamoyltransferase (EC 2.1.3.3), encoded by NZ_AP025943_1_2517. KEGG R01398; MetaNetX MNXR102137.
- ATP + L-Aspartate + Citrulline → PPi + 2 H+ + AMP + L-Argininosuccinate in the cytosol. L-Citrulline:L-aspartate ligase (AMP-forming) (EC 6.3.4.5), encoded by NZ_AP025943_1_646. MetaNetX MNXR95949.
- L-Argininosuccinate ⇌ Fumarate + L-Arginine in the cytosol. 2-(Nomega-L-arginino)succinate arginine-lyase (fumarate-forming) (EC 4.3.2.1), encoded by NZ_AP025943_1_970. MetaNetX MNXR95948.
- 2-Oxoglutarate + N-Acetylornithine ⇌ L-Glutamate + 2-Acetamido-5-oxopentanoate in the cytosol. N2-Acetyl-L-ornithine:2-oxoglutarate aminotransferase (EC 2.6.1.11), encoded by NZ_AP025943_1_927. KEGG R02283; MetaNetX MNXR95388.
- NH3 + 2 ATP + H2CO3 → Phosphate + 2 H+ + 2 ADP + Carbamoylphosphate in the cytosol. rxn07456 (EC 6.3.5.5), encoded by NZ_AP025943_1_1309 and (NZ_AP025943_1_1310 or NZ_AP025943_1_702). KEGG R07641; MetaNetX MNXR96486.

Subsystem: L-arginine biosynthesis II (acetyl cycle)